One subsystem of AGORA2 Pseudomonas aeruginosa NCMG1179, a genome-scale metabolic model of Pseudomonas aeruginosa NCMG1179, version 2.01: 3 reactions and 15 genes.
Reactions are grouped by the subsystem they have in other AGORA2 strains.

1. Superoxide Dismutase, EC 1.15.1.1
   2 H+ + 2 superoxide -> Hydrogen peroxide + O2  (cytoplasm)
   Genes: NCGM1179_RS30420 or WP_003094005.1 or NCGM1179_RS30935 or WP_003098862.1

2. hydrogen peroxide reductase (thioredoxin), EC 1.11.1.7
   Hydrogen peroxide + Reduced thioredoxin -> 2 H2O + Oxidized thioredoxin  (cytoplasm)
   Genes: WP_003102387.1 or NCGM1179_RS26320 or NCGM1179_RS05835 or NCGM1179_RS14990

3. Hydrogen-Peroxide:Hydrogen-Peroxide Oxidoreductase Ec:1.11.1.6
   2 Hydrogen peroxide -> 2 H2O + O2  (cytoplasm)
   Genes: NCGM1179_RS12145 or NCGM1179_RS29665 or NCGM1179_RS00545 or WP_003094881.1 or NCGM1179_RS13160 or WP_003103909.1 or WP_003160121.1 or WP_003103909.1 or NCGM1179_RS13160 or WP_003160121.1 or NCGM1179_RS12145 or NCGM1179_RS29665 or NCGM1179_RS00545 or WP_003094881.1

Subsystem: ROS detoxification